One carbon pool by folate in Halothece sp. (strain PCC 7418)
Subsystem of Path2Models BMID000000142266, a genome-scale metabolic model of Halothece sp. (strain PCC 7418). It holds 18 reactions and 10 genes.
The model assigns no subsystems; reactions are grouped by the KEGG pathway of their KEGG reaction, so a group may be only a fragment of its pathway. Arrows are two-way because the pipeline did not curate directions.

reaction | equation | compartment | EC | gene rule | PMID
MNXR16754_i: 5,10-methylenetetrahydrofolate,NADPH:dUMP C-methyltransferase | H(+) + (6R)-5,10-methylenetetrahydrofolate + dUMP + NADPH <-> dTMP + NADP(+) + (6S)-5,6,7,8-tetrahydrofolate | intracellular | 2.1.1.148 | PCC7418_3383 | -
MNXR3645_i: 5-methyltetrahydrofolate:NADP+ oxidoreductase | H(+) + (6R)-5,10-methylenetetrahydrofolate + NADPH <-> 5-methyltetrahydrofolate(2-) + NADP(+) | intracellular | 1.5.1.20, 1.7.99.5 | PCC7418_0548 | -
MNXR3495_i: 5-Methyltetrahydrofolate:L-homocysteine S-methyltransferase | L-methionine zwitterion + (6S)-5,6,7,8-tetrahydrofolate <-> homocysteine zwitterion + 5-methyltetrahydrofolate(2-) | intracellular | 2.1.1.13, 2.1.1.14 | PCC7418_3169 | -
MNXR3644_i: 5-methyltetrahydrofolate:NAD+ oxidoreductase | H(+) + NADH(2-) + (6R)-5,10-methylenetetrahydrofolate <-> 5-methyltetrahydrofolate(2-) + NAD(+) | intracellular | 1.5.1.20 | PCC7418_0548 | -
MNXR8683_i: 5-methyltetrahydrofolate:ferredoxin oxidoreductase | 2 H(+) + 2 reduced ferredoxin + (6R)-5,10-methylenetetrahydrofolate <-> 2 oxidized ferredoxin + 5-methyltetrahydrofolate(2-) | intracellular | 1.5.7.1 | PCC7418_0548 | -
MNXR3643_i: 5,10-methylenetetrahydrofolate:NAD+ oxidoreductase | (6R)-5,10-methylenetetrahydrofolate + NAD(+) <-> NADH(2-) + (6R)-5,10-methenyltetrahydrofolate | intracellular | 1.5.1.15, 1.5.1.5 | PCC7418_2600 | -
MNXR15637_i: R04326 | H2O + N(1)-(5-phospho-D-ribosyl)glycinamide(1-) + (6R)-5,10-methenyltetrahydrofolate <-> 2 H(+) + N(2)-formyl-N(1)-(5-phospho-D-ribosyl)glycinamide(2-) + (6S)-5,6,7,8-tetrahydrofolate | intracellular | 2.1.2.2 | PCC7418_1032 | -
MNXR2551_i: 10-Formyltetrahydrofolate:5'-phosphoribosylglycinamide formyltransferase | H(+) + N(2)-formyl-N(1)-(5-phospho-D-ribosyl)glycinamide(2-) + (6S)-5,6,7,8-tetrahydrofolate <-> 10-formyltetrahydrofolate(2-) + N(1)-(5-phospho-D-ribosyl)glycinamide(1-) | intracellular | 2.1.2.2 | PCC7418_1032 or PCC7418_3220 | -
MNXR588_i: 10-Formyltetrahydrofolate:5'-phosphoribosyl-5-amino-4-imidazolecarboxamide formyltransferase | 10-formyltetrahydrofolate(2-) + 5-amino-1-(5-phospho-D-ribosyl)imidazole-4-carboxamide(2-) <-> 5-formamido-1-(5-phospho-D-ribosyl)imidazole-4-carboxamide(2-) + (6S)-5,6,7,8-tetrahydrofolate | intracellular | 2.1.2.3 | PCC7418_3220 or PCC7418_1032 | -
MNXR2619_i: 5,10-Methylenetetrahydrofolate:glycine hydroxymethyltransferase | (6R)-5,10-methylenetetrahydrofolate + H2O + glycine <-> L-serine + (6S)-5,6,7,8-tetrahydrofolate | intracellular | 2.1.2.1 | PCC7418_1525 or PCC7418_0371 | -
MNXR55550_i: S-aminomethyldihydrolipoylprotein:(6S)-tetrahydrofolate aminomethyltransferase (ammonia-forming) | NH4(+) + dihydrolipoylprotein + (6R)-5,10-methylenetetrahydrofolate <-> (6S)-5,6,7,8-tetrahydrofolate + S(8)-aminomethyldihydrolipoylprotein | intracellular | 2.1.2.10 | PCC7418_0371 or PCC7418_1525 | -
MNXR55425_i: 10-Formyltetrahydrofolate:L-methionyl-tRNA N-formyltransferase | (6S)-5,6,7,8-tetrahydrofolate + N-formylmethionyl-tRNA(fMet) <-> 10-formyltetrahydrofolate(2-) + Met-tRNA(Met) | intracellular | 2.1.2.9 | PCC7418_0346 | -
MNXR3641_i: 5,10-Methenyltetrahydrofolate 5-hydrolase (decyclizing) | H2O + (6R)-5,10-methenyltetrahydrofolate <-> H(+) + 10-formyltetrahydrofolate(2-) | intracellular | 3.5.4.9, 6.3.4.3 | PCC7418_2600 | -
MNXR2319_i: Formate:tetrahydrofolate ligase (ADP-forming) | ATP + formate + (6S)-5,6,7,8-tetrahydrofolate <-> 10-formyltetrahydrofolate(2-) + ADP + phosphate | intracellular | 3.5.4.9, 6.3.4.3 | PCC7418_1032 or PCC7418_3220 | -
MNXR14750_i: 5,10-Methylenetetrahydrofolate:D-alanine 2-hydroxymethyltransferase | D-alanine zwitterion + (6R)-5,10-methylenetetrahydrofolate + H2O <-> 2-methylserine zwitterion + (6S)-5,6,7,8-tetrahydrofolate | intracellular | 2.1.2.7 | PCC7418_0371 or PCC7418_1525 | -
MNXR3642_i: 5,10-methylenetetrahydrofolate:NADP+ oxidoreductase | (6R)-5,10-methylenetetrahydrofolate + NADP(+) <-> (6R)-5,10-methenyltetrahydrofolate + NADPH | intracellular | 1.5.1.5 | PCC7418_2600 | -
MNXR55443_i: 5-Formyltetrahydrofolate cyclo-ligase (ADP-forming) | H(+) + ATP + 5-Formyltetrahydrofolate <-> H(+) + (6R)-5,10-methenyltetrahydrofolate + ADP + phosphate | intracellular | 6.3.3.2 | PCC7418_3402 | -
MNXR55428_i: S-Aminomethyldihydrolipoylprotein:(6S)-tetrahydrofolate aminomethyltransferase (ammonia-forming) | H2O + (6R)-5,10-methenyltetrahydrofolate <-> H(+) + 5-Formyltetrahydrofolate | intracellular | 2.1.2.10 | PCC7418_0371 | -